Fructose and mannose metabolism in an organism or community that the file does not name
Subsystem of SRR9220267.asm1 (Gibbons-Lab/2021_microbiome_course_data), a genome-scale metabolic model of an organism or community that the file does not name. It holds 8 reactions and 15 genes.
The model file names no subsystems; reactions are grouped by the subsystem or pathway that their identifiers have in BiGG, VMH, KEGG or MetaCyc, so a group may be only a fragment of its pathway.

- ATP + D-Galactose → ADP + D-Galactose 6-phosphate + H+ in the cytosol. A6PAG, encoded by k141_243_26.
- CTP + D-Fructose 6-phosphate → CDP + D-Fructose 1,6-bisphosphate + H+ in the cytosol. CD6P, encoded by k141_5_18.
- D-Fructose 1-phosphate ⇌ Dihydroxyacetone phosphate + D-Glyceraldehyde in the cytosol. D Fructose 1 phosphate D glyceraldehyde 3 phosphate lyase (EC 4.1.2.13), encoded by k141_185_13 or k141_254_3 or k141_261_3 or k141_304_7 or k141_80_41. Rhea 30851, 30852; KEGG R02568; MetaNetX MNXR99460.
- D-Fructose 6-phosphate + ITP → D-Fructose 1,6-bisphosphate + H+ + IDP in the cytosol. ID6P, encoded by k141_5_18.
- GTP + H+ + D-Mannose 1-phosphate → GDP-D-mannose + Diphosphate in the cytosol. Mannose 1 phosphate guanylyltransferase (EC 2.7.7.13), encoded by k141_180_89 or k141_207_43 or k141_207_53. Rhea 15229, 15230; KEGG R00885; MetaNetX MNXR101375.
- H+ [extracellular space] + L-Rhamnose [extracellular space] → H+ [cytosol] + L-Rhamnose [cytosol]. L-rhamnose transport via proton symport, encoded by k141_106_83. Rhea 29947, 29948; MetaNetX MNXR104041.
- Nicotinamide adenine dinucleotide + D-Sorbitol → D-Fructose + H+ + Nicotinamide adenine dinucleotide - reduced in the cytosol. D sorbitol dehydrogenase  D fructose producing (EC 1.1.1.14, 1.1.1.15), encoded by k141_106_82 or k141_106_84 or k141_21_13 or k141_304_47. Rhea 33031, 33032; KEGG R00875; MetaNetX MNXR104283.
- D-Fructose 6-phosphate + UTP → D-Fructose 1,6-bisphosphate + H+ + UDP in the cytosol. UTP:D-fructose-6-phosphate 1-phosphotransferase EC:2.7.1.11, encoded by k141_5_18. MetaNetX MNXR105312.